A KEGG organism pathway
Organism: Mitsuaria sp. 7 (Prokaryotes > Bacteria > Betaproteobacteria > Roseateles) (part 2 of 2)
Projected from a reference pathway through KEGG orthologs, so not all of it need apply to this organism.

[Further reactions]
  3-Phospho-D-glycerate <=> 3-Phosphonooxypyruvate. 3-Phospho-D-glycerate + NAD+ <=> 3-Phosphonooxypyruvate + NADH + H+ (R01513, EC 1.1.1.95). Catalysed by D-3-phosphoglycerate dehydrogenase / 2-oxoglutarate reductase: ABE85_00265, ABE85_12515.
  Glycerone phosphate <=> Methylglyoxal. Glycerone phosphate <=> Methylglyoxal + Orthophosphate (R01016, EC 4.2.3.3). Catalysed by methylglyoxal synthase: ABE85_20665.
  D-Lysine <=> 6-Amino-2-oxohexanoate. D-Lysine + 2-Oxo acid <=> 6-Amino-2-oxohexanoate + D-Amino acid (R02851, EC 2.6.1.21). Catalysed by D-alanine transaminase: ABE85_25465.
  Delta1-Piperideine-2-carboxylate <=> L-Pipecolate. L-Pipecolate + NAD+ <=> Delta1-Piperideine-2-carboxylate + NADH + H+ (R02201, EC 1.5.1.1). Catalysed by 1-piperideine-2-carboxylate/1-pyrroline-2-carboxylate reductase [NAD(P)H]: ABE85_00125.
  L-Serine <=> O-Acetyl-L-serine. L-Serine + Acetyl-CoA <=> O-Acetyl-L-serine + CoA (R00586, EC 2.3.1.30). Catalysed by serine O-acetyltransferase: ABE85_03420, ABE85_25750.
  L-Serine <=> 5,10-Methylenetetrahydromethanopterin. L-Serine + 5,6,7,8-Tetrahydromethanopterin <=> 5,10-Methylenetetrahydromethanopterin + Glycine + H2O (R09099, EC 2.1.2.1). Catalysed by glycine hydroxymethyltransferase: glyA.
  2-Phospho-D-glycerate <=> 3-Phospho-D-glycerate (R01518, EC 5.4.2.11). Catalysed by 2,3-bisphosphoglycerate-dependent phosphoglycerate mutase: ABE85_25385.
  Homogentisate <=> 4-Maleylacetoacetate. Homogentisate + Oxygen <=> 4-Maleylacetoacetate (R02519, EC 1.13.11.5). Catalysed by homogentisate 1,2-dioxygenase: ABE85_00295.
  4-Maleylacetoacetate <=> 4-Fumarylacetoacetate (R03181, EC 5.2.1.2). Catalysed by maleylacetoacetate isomerase: ABE85_00155.
  3-Fumarylpyruvate <=> Fumarate + Pyruvate. 3-Fumarylpyruvate + H2O <=> Fumarate + Pyruvate (R01085, EC 3.7.1.20). Catalysed by fumarylpyruvate hydrolase: ABE85_22060.
  3,4-Dihydroxybenzoate <=> 4-Carboxy-2-hydroxymuconate semialdehyde. 3,4-Dihydroxybenzoate + Oxygen <=> 4-Carboxy-2-hydroxymuconate semialdehyde (R01632, EC 1.13.11.8). Catalysed by protocatechuate 4,5-dioxygenase, beta chain: ABE85_08000.
  Formate <=> CO2. Formate + NAD+ <=> H+ + CO2 + NADH (R00519, EC 1.17.1.9). Catalysed by formate dehydrogenase major subunit: ABE85_00650, ABE85_00655; formate dehydrogenase subunit gamma: ABE85_00665.
  4-Hydroxybenzoate <=> 4-Hydroxybenzoyl-CoA. 4-Hydroxybenzoyl-CoA + H2O <=> 4-Hydroxybenzoate + CoA (R01301, EC 3.1.2.23). Catalysed by 4-hydroxybenzoyl-CoA thioesterase: ABE85_02430.
  S-(Hydroxymethyl)glutathione <=> S-Formylglutathione. S-(Hydroxymethyl)glutathione + NAD+ <=> S-Formylglutathione + NADH + H+ (R06983, EC 1.1.1.284). Catalysed by S-(hydroxymethyl)glutathione dehydrogenase / alcohol dehydrogenase: ABE85_06875.
  S-Formylglutathione <=> Formate. S-Formylglutathione + H2O <=> Formate + Glutathione (R00527, EC 3.1.2.12). Catalysed by S-formylglutathione hydrolase: ABE85_21165.
  D-Gluconic acid <=> 6-Phospho-D-gluconate. ATP + D-Gluconic acid <=> ADP + 6-Phospho-D-gluconate (R01737, EC 2.7.1.12). Catalysed by gluconokinase: ABE85_08605.
  D-Gluconic acid <=> 2-Keto-D-gluconic acid. D-Gluconic acid + NADP+ <=> 2-Keto-D-gluconic acid + NADPH + H+ (R01739, EC 1.1.1.215). Catalysed by glyoxylate/hydroxypyruvate/2-ketogluconate reductase: ABE85_15295.
  2-Dehydro-3-deoxy-D-gluconate <=> (4S)-4,6-Dihydroxy-2,5-dioxohexanoate. 2-Dehydro-3-deoxy-D-gluconate + NAD+ <=> (4S)-4,6-Dihydroxy-2,5-dioxohexanoate + NADH + H+ (R01542, EC 1.1.1.127). Catalysed by 2-dehydro-3-deoxy-D-gluconate 5-dehydrogenase: ABE85_15740.
  L-Aspartate 4-semialdehyde <=> (2S,4S)-4-Hydroxy-2,3,4,5-tetrahydrodipicolinate. L-Aspartate 4-semialdehyde + Pyruvate <=> (2S,4S)-4-Hydroxy-2,3,4,5-tetrahydrodipicolinate + H2O (R10147, EC 4.3.3.7). Catalysed by 4-hydroxy-tetrahydrodipicolinate synthase: ABE85_10530.
  2-Hydroxy-5-carboxymethylmuconate semialdehyde <=> 5-Carboxymethyl-2-hydroxymuconate. 2-Hydroxy-5-carboxymethylmuconate semialdehyde + NADP+ + H2O <=> 5-Carboxymethyl-2-hydroxymuconate + NADPH + H+ (R04419, EC 1.1.1.312). Catalysed by 2-hydroxy-4-carboxymuconate semialdehyde hemiacetal dehydrogenase: ABE85_08005.
  Pimeloyl-CoA <=> 6-Carboxyhex-2-enoyl-CoA. Pimeloyl-CoA + NAD+ <=> 6-Carboxyhex-2-enoyl-CoA + NADH + H+ (R05311, EC 1.3.1.62). Catalysed by pimeloyl-CoA dehydrogenase large subunit: ABE85_03150; pimeloyl-CoA dehydrogenase small subunit: ABE85_03145.
  3-Hydroxypimeloyl-CoA <=> 3-Oxopimeloyl-CoA. 3-Hydroxypimeloyl-CoA + NAD+ <=> 3-Oxopimeloyl-CoA + NADH + H+ (R05305, EC 1.1.1.35). Catalysed by 3-hydroxyacyl-CoA dehydrogenase: ABE85_14645, ABE85_16800.
  3-Oxopimeloyl-CoA <=> Glutaryl-CoA. 3-Oxopimeloyl-CoA + CoA <=> Glutaryl-CoA + Acetyl-CoA (R05586, EC 2.3.1.16). Catalysed by acetyl-CoA acyltransferase: ABE85_14640, ABE85_16795.
  Xanthine <=> Urate. Xanthine + NAD+ + H2O <=> Urate + NADH + H+ (R02103, EC 1.17.1.4). Catalysed by xanthine dehydrogenase YagR molybdenum-binding subunit: ABE85_01485, ABE85_08035, ABE85_16865; xanthine dehydrogenase YagS FAD-binding subunit: ABE85_01490, ABE85_08030, ABE85_16870; xanthine dehydrogenase small subunit: ABE85_15560; xanthine dehydrogenase large subunit: ABE85_15565; xanthine dehydrogenase YagT iron-sulfur-binding subunit: ABE85_08025, ABE85_16875.
  5-Hydroxyisourate <=> 5-Hydroxy-2-oxo-4-ureido-2,5-dihydro-1H-imidazole-5-carboxylate. 5-Hydroxyisourate + H2O <=> 5-Hydroxy-2-oxo-4-ureido-2,5-dihydro-1H-imidazole-5-carboxylate (R06601, EC 3.5.2.17). Catalysed by 5-hydroxyisourate hydrolase: ABE85_15820.
  (S)-Allantoin <=> Allantoate. (S)-Allantoin + H2O <=> Allantoate (R02425, EC 3.5.2.5). Catalysed by allantoinase: ABE85_15830.
  Urea <=> HCO3- + Ammonia. Urea + 2 H2O <=> HCO3- + 2 Ammonia (R13420, EC 3.5.1.5). Catalysed by urease subunit alpha: ureC (ABE85_26175); urease subunit beta: ureB (ABE85_26170); urease subunit gamma: ureA (ABE85_26160).
  Ammonia <=> L-Glutamine. ATP + L-Glutamate + Ammonia <=> ADP + Orthophosphate + L-Glutamine (R00253, EC 6.3.1.2). Catalysed by glutamine synthetase: ABE85_07435.
  O-Succinyl-L-homoserine + Hydrogen sulfide <=> L-Homocysteine + Succinate (R01288, EC 2.5.1.-). Catalysed by O-succinylhomoserine sulfhydrylase: ABE85_00830, ABE85_05630.
  Anthranilate <=> Anthraniloyl-CoA. ATP + Anthranilate + CoA <=> AMP + Diphosphate + Anthraniloyl-CoA (R00982, EC 6.2.1.32). Catalysed by 2-aminobenzoate-CoA ligase: ABE85_02400.
  Anthraniloyl-CoA <=> 2-Amino-5-oxocyclohex-1-enecarbonyl-CoA. Anthraniloyl-CoA + Oxygen + 2 NADH + 2 H+ <=> 2-Amino-5-oxocyclohex-1-enecarbonyl-CoA + H2O + 2 NAD+ (R03998, EC 1.14.13.40). Catalysed by anthraniloyl-CoA monooxygenase: ABE85_02375.
  Anthraniloyl-CoA <=> 2-Amino-5-oxocyclohex-1-enecarbonyl-CoA. Anthraniloyl-CoA + Oxygen + 2 NADPH + 2 H+ <=> 2-Amino-5-oxocyclohex-1-enecarbonyl-CoA + H2O + 2 NADP+ (R03999, EC 1.14.13.40). Catalysed by anthraniloyl-CoA monooxygenase: ABE85_02375.
  Thiosulfate <=> Sulfite. Thiosulfate + Cyanide ion <=> Sulfite + Thiocyanate (R01931, EC 2.8.1.1). Catalysed by thiosulfate/3-mercaptopyruvate sulfurtransferase: ABE85_26505.
  Parapyruvate <=> Pyruvate. Parapyruvate <=> 2 Pyruvate (R00008, EC 4.1.3.17). Catalysed by 4-hydroxy-4-methyl-2-oxoglutarate aldolase: ABE85_00270, ABE85_07975.
  D-Glucose 1-phosphate <=> UDP-glucose. UTP + D-Glucose 1-phosphate <=> Diphosphate + UDP-glucose (R00289, EC 2.7.7.9). Catalysed by UTP--glucose-1-phosphate uridylyltransferase: ABE85_11565.
  UDP-glucose <=> UDP-glucuronate. UDP-glucose + H2O + 2 NAD+ <=> UDP-glucuronate + 2 NADH + 2 H+ (R00286, EC 1.1.1.22). Catalysed by UDPglucose 6-dehydrogenase: ABE85_25810.
  4-Carboxy-4-hydroxy-2-oxoadipate <=> Pyruvate + Oxaloacetate. 4-Carboxy-4-hydroxy-2-oxoadipate <=> Oxaloacetate + Pyruvate (R00350, EC 4.1.3.17). Catalysed by 4-hydroxy-4-methyl-2-oxoglutarate aldolase: ABE85_00270, ABE85_07975.
  O-Phospho-L-serine <=> L-Serine. O-Phospho-L-serine + H2O <=> L-Serine + Orthophosphate (R00582, EC 3.1.3.3). Catalysed by phosphoserine phosphatase: ABE85_00910.
  (R)-Lactate <=> Pyruvate. (R)-Lactate + NAD+ <=> Pyruvate + NADH + H+ (R00704, EC 1.1.1.28). Catalysed by D-lactate dehydrogenase: ABE85_09205.
  Ethanol <=> Acetaldehyde. Ethanol + NAD+ <=> Acetaldehyde + NADH + H+ (R00754, EC 1.1.1.1). Catalysed by S-(hydroxymethyl)glutathione dehydrogenase / alcohol dehydrogenase: ABE85_06875.
  D-Fructose 1-phosphate <=> Glycerone phosphate. D-Fructose 1-phosphate <=> Glycerone phosphate + D-Glyceraldehyde (R02568, EC 4.1.2.13). Catalysed by fructose-bisphosphate aldolase, class II: ABE85_19960.
  alpha-D-Glucose <=> beta-D-Glucose (R01602, EC 5.1.3.3). Catalysed by aldose 1-epimerase: ABE85_17930, ABE85_23510.
  beta-D-Glucose <=> D-Glucono-1,5-lactone. beta-D-Glucose + NAD+ <=> D-Glucono-1,5-lactone + NADH + H+ (R01520, EC 1.1.1.47). Catalysed by glucose 1-dehydrogenase: ABE85_05930.
  beta-D-Glucose <=> D-Glucono-1,5-lactone. beta-D-Glucose + NADP+ <=> D-Glucono-1,5-lactone + NADPH + H+ (R01521, EC 1.1.1.47). Catalysed by glucose 1-dehydrogenase: ABE85_05930.
  beta-D-Glucose <=> beta-D-Glucose 6-phosphate. ATP + beta-D-Glucose <=> ADP + beta-D-Glucose 6-phosphate (R01600, EC 2.7.1.2). Catalysed by glucokinase: ABE85_02535, ABE85_02540, ABE85_25330.
  alpha-D-Glucose <=> alpha-D-Glucose 6-phosphate. ATP + alpha-D-Glucose <=> ADP + alpha-D-Glucose 6-phosphate (R01786, EC 2.7.1.2). Catalysed by glucokinase: ABE85_02535, ABE85_02540, ABE85_25330.
  Butanoyl-CoA <=> Crotonoyl-CoA. Butanoyl-CoA + FAD <=> FADH2 + Crotonoyl-CoA (R01175, EC 1.3.8.1). Catalysed by butyryl-CoA dehydrogenase: ABE85_18470.
  Pyridoxamine <=> Pyridoxal. Pyridoxamine + H2O + Oxygen <=> Pyridoxal + Ammonia + Hydrogen peroxide (R01710, EC 1.4.3.5). Catalysed by pyridoxamine 5'-phosphate oxidase: ABE85_06060.
  Pyridoxine <=> Pyridoxal. Pyridoxine + Oxygen <=> Pyridoxal + Hydrogen peroxide (R01711, EC 1.4.3.5). Catalysed by pyridoxamine 5'-phosphate oxidase: ABE85_06060.
  L-Homoserine <=> O-Phospho-L-homoserine. ATP + L-Homoserine <=> ADP + O-Phospho-L-homoserine (R01771, EC 2.7.1.39). Catalysed by homoserine kinase type II: ABE85_26605.
  O-Phospho-L-homoserine <=> L-Threonine. O-Phospho-L-homoserine + H2O <=> L-Threonine + Orthophosphate (R01466, EC 4.2.3.1). Catalysed by threonine synthase: ABE85_04135.
  L-Threonine <=> Glycine. L-Threonine <=> Glycine + Acetaldehyde (R00751, EC 4.1.2.48). Catalysed by threonine aldolase: ABE85_20445.
  L-Homoserine <=> L-Aspartate 4-semialdehyde. L-Homoserine + NAD+ <=> L-Aspartate 4-semialdehyde + NADH + H+ (R01773, EC 1.1.1.3). Catalysed by homoserine dehydrogenase: ABE85_04130, ABE85_05935.
  L-Homoserine <=> L-Aspartate 4-semialdehyde. L-Homoserine + NADP+ <=> L-Aspartate 4-semialdehyde + NADPH + H+ (R01775, EC 1.1.1.3). Catalysed by homoserine dehydrogenase: ABE85_04130, ABE85_05935.
  Pectate <=> 4-(4-Deoxy-alpha-D-gluc-4-enuronosyl)-D-galacturonate. Pectate <=> 4-(4-Deoxy-alpha-D-gluc-4-enuronosyl)-D-galacturonate + Pectate (R02361, EC 4.2.2.2). Catalysed by pectate lyase: ABE85_15710.
  4-(4-Deoxy-alpha-D-gluc-4-enuronosyl)-D-galacturonate <=> 5-Dehydro-4-deoxy-D-glucuronate. 4-(4-Deoxy-alpha-D-gluc-4-enuronosyl)-D-galacturonate <=> 2 5-Dehydro-4-deoxy-D-glucuronate (R04382, EC 4.2.2.6). Catalysed by oligogalacturonide lyase: ABE85_15715.
  N-Succinyl-LL-2,6-diaminoheptanedioate <=> LL-2,6-Diaminoheptanedioate. N-Succinyl-LL-2,6-diaminoheptanedioate + H2O <=> Succinate + LL-2,6-Diaminoheptanedioate (R02734, EC 3.5.1.18). Catalysed by succinyl-diaminopimelate desuccinylase: ABE85_05700, ABE85_15840.
  LL-2,6-Diaminoheptanedioate <=> meso-2,6-Diaminoheptanedioate (R02735, EC 5.1.1.7). Catalysed by diaminopimelate epimerase: ABE85_19630.
  meso-2,6-Diaminoheptanedioate <=> L-Lysine. meso-2,6-Diaminoheptanedioate <=> L-Lysine + CO2 (R00451, EC 4.1.1.20). Catalysed by diaminopimelate decarboxylase: ABE85_12315, ABE85_26540.
  L-Fuculose 1-phosphate <=> (S)-Lactaldehyde + Glycerone phosphate. L-Fuculose 1-phosphate <=> Glycerone phosphate + (S)-Lactaldehyde (R02262, EC 4.1.2.17). Catalysed by L-fuculose-phosphate aldolase: ABE85_04525.
  2-Carboxy-2,5-dihydro-5-oxofuran-2-acetate <=> 3-Carboxy-cis,cis-muconate (R03307, EC 5.5.1.2). Catalysed by 3-carboxy-cis,cis-muconate cycloisomerase: ABE85_26270.
  2-Carboxy-2,5-dihydro-5-oxofuran-2-acetate <=> 2-Oxo-2,3-dihydrofuran-5-acetate. 2-Carboxy-2,5-dihydro-5-oxofuran-2-acetate <=> 2-Oxo-2,3-dihydrofuran-5-acetate + CO2 (R03470, EC 4.1.1.44). Catalysed by 4-carboxymuconolactone decarboxylase: ABE85_23200.
  3-Hydroxy-3-(4-methylpent-3-en-1-yl)glutaryl-CoA <=> 7-Methyl-3-oxo-6-octenoyl-CoA. 3-Hydroxy-3-(4-methylpent-3-en-1-yl)glutaryl-CoA <=> 7-Methyl-3-oxo-6-octenoyl-CoA + Acetate (R08090, EC 4.1.3.4). Catalysed by hydroxymethylglutaryl-CoA lyase: ABE85_26070.
  7-Methyl-3-oxo-6-octenoyl-CoA <=> 5-Methylhex-4-enoyl-CoA + Acetyl-CoA. 7-Methyl-3-oxo-6-octenoyl-CoA + CoA <=> 5-Methylhex-4-enoyl-CoA + Acetyl-CoA (R08091, EC 2.3.1.16). Catalysed by acetyl-CoA acyltransferase: ABE85_14640, ABE85_16795.
  (2E)-5-Methylhexa-2,4-dienoyl-CoA <=> 3-Hydroxy-5-methylhex-4-enoyl-CoA. (2E)-5-Methylhexa-2,4-dienoyl-CoA + H2O <=> 3-Hydroxy-5-methylhex-4-enoyl-CoA (R08093, EC 4.2.1.17). Catalysed by enoyl-CoA hydratase: ABE85_17750.
  5-Methyl-3-oxo-4-hexenoyl-CoA <=> 3-Methylcrotonyl-CoA. 5-Methyl-3-oxo-4-hexenoyl-CoA + CoA <=> 3-Methylcrotonyl-CoA + Acetyl-CoA (R08095, EC 2.3.1.16). Catalysed by acetyl-CoA acyltransferase: ABE85_14640, ABE85_16795.
  O-Phospho-L-serine <=> 3-Phosphonooxypyruvate. O-Phospho-L-serine + 2-Oxoglutarate <=> 3-Phosphonooxypyruvate + L-Glutamate (R04173, EC 2.6.1.52). Catalysed by phosphoserine aminotransferase: ABE85_11895.
  2,3,4,5-Tetrahydrodipicolinate <=> (2S,4S)-4-Hydroxy-2,3,4,5-tetrahydrodipicolinate. 2,3,4,5-Tetrahydrodipicolinate + NAD+ + H2O <=> (2S,4S)-4-Hydroxy-2,3,4,5-tetrahydrodipicolinate + NADH + H+ (R04198, EC 1.17.1.8). Catalysed by 4-hydroxy-tetrahydrodipicolinate reductase: ABE85_24750.
  2,3,4,5-Tetrahydrodipicolinate <=> (2S,4S)-4-Hydroxy-2,3,4,5-tetrahydrodipicolinate. 2,3,4,5-Tetrahydrodipicolinate + NADP+ + H2O <=> (2S,4S)-4-Hydroxy-2,3,4,5-tetrahydrodipicolinate + NADPH + H+ (R04199, EC 1.17.1.8). Catalysed by 4-hydroxy-tetrahydrodipicolinate reductase: ABE85_24750.
  Protoanemonin <=> cis-Acetylacrylate. Protoanemonin + H2O <=> cis-Acetylacrylate (R05510, EC 3.1.1.45). Catalysed by carboxymethylenebutenolidase: ABE85_26490.
  2-Hydroxy-2-hydropyrone-4,6-dicarboxylate <=> 2-Pyrone-4,6-dicarboxylate. 2-Hydroxy-2-hydropyrone-4,6-dicarboxylate + NAD+ <=> 2-Pyrone-4,6-dicarboxylate + NADH + H+ (R04278, EC 1.1.1.312). Catalysed by 2-hydroxy-4-carboxymuconate semialdehyde hemiacetal dehydrogenase: ABE85_08005.
  2-Pyrone-4,6-dicarboxylate <=> (1E)-4-Oxobut-1-ene-1,2,4-tricarboxylate. 2-Pyrone-4,6-dicarboxylate + H2O <=> (1E)-4-Oxobut-1-ene-1,2,4-tricarboxylate (R04277, EC 3.1.1.57). Catalysed by 2-pyrone-4,6-dicarboxylate lactonase: ABE85_07990.
  2-Hydroxy-2-hydropyrone-4,6-dicarboxylate <=> 2-Pyrone-4,6-dicarboxylate. 2-Hydroxy-2-hydropyrone-4,6-dicarboxylate + NADP+ <=> 2-Pyrone-4,6-dicarboxylate + NADPH + H+ (R04279, EC 1.1.1.312). Catalysed by 2-hydroxy-4-carboxymuconate semialdehyde hemiacetal dehydrogenase: ABE85_08005.
  2,3,4,5-Tetrahydrodipicolinate <=> N-Succinyl-2-L-amino-6-oxoheptanedioate. Succinyl-CoA + 2,3,4,5-Tetrahydrodipicolinate + H2O <=> CoA + N-Succinyl-2-L-amino-6-oxoheptanedioate (R04365, EC 2.3.1.117). Catalysed by 2,3,4,5-tetrahydropyridine-2,6-dicarboxylate N-succinyltransferase: ABE85_05710.
  N-Succinyl-LL-2,6-diaminoheptanedioate <=> N-Succinyl-2-L-amino-6-oxoheptanedioate. N-Succinyl-LL-2,6-diaminoheptanedioate + 2-Oxoglutarate <=> N-Succinyl-2-L-amino-6-oxoheptanedioate + L-Glutamate (R04475, EC 2.6.1.17). Catalysed by acetylornithine/N-succinyldiaminopimelate aminotransferase: ABE85_02815; N-succinyldiaminopimelate aminotransferase: ABE85_05715.
  4-Carboxy-4-hydroxy-2-oxoadipate <=> (1E,3E)-4-Hydroxybuta-1,3-diene-1,2,4-tricarboxylate. 4-Carboxy-4-hydroxy-2-oxoadipate <=> (1E)-4-Oxobut-1-ene-1,2,4-tricarboxylate + H2O (R04478, EC 4.2.1.83). Catalysed by 4-oxalmesaconate hydratase: ABE85_18980.
  cis-4-Carboxymethylenebut-2-en-4-olide <=> 2-Maleylacetate. cis-4-Carboxymethylenebut-2-en-4-olide + H2O <=> 2-Maleylacetate (R03893, EC 3.1.1.45). Catalysed by carboxymethylenebutenolidase: ABE85_26490.
  Chloroacetic acid <=> Glycolate. Chloroacetic acid + H2O <=> Glycolate + Hydrochloric acid (R05287, EC 3.8.1.3). Catalysed by haloacetate dehalogenase: ABE85_18565.
  trans-3-Chloro-2-propene-1-ol <=> trans-3-Chloroallyl aldehyde. trans-3-Chloro-2-propene-1-ol + NAD+ <=> trans-3-Chloroallyl aldehyde + NADH + H+ (R05233, EC 1.1.1.1). Catalysed by S-(hydroxymethyl)glutathione dehydrogenase / alcohol dehydrogenase: ABE85_06875.
  cis-3-Chloro-2-propene-1-ol <=> cis-3-Chloroallyl aldehyde. cis-3-Chloro-2-propene-1-ol + NAD+ <=> cis-3-Chloroallyl aldehyde + NADH + H+ (R05234, EC 1.1.1.1). Catalysed by S-(hydroxymethyl)glutathione dehydrogenase / alcohol dehydrogenase: ABE85_06875.
  Benzoylacetyl-CoA <=> Benzoyl-CoA. Benzoylacetyl-CoA + CoA <=> Benzoyl-CoA + Acetyl-CoA (R05506, EC 2.3.1.16). Catalysed by acetyl-CoA acyltransferase: ABE85_14640, ABE85_16795.
  3-(3-Hydroxyphenyl)propanoic acid <=> 3-(2,3-Dihydroxyphenyl)propanoate. 3-(3-Hydroxyphenyl)propanoic acid + Oxygen + NADH + H+ <=> 3-(2,3-Dihydroxyphenyl)propanoate + H2O + NAD+ (R06786, EC 1.14.13.127). Catalysed by 3-(3-hydroxy-phenyl)propionate hydroxylase: ABE85_00305.
  cis-2-Chloro-4-carboxymethylenebut-2-en-1,4-olide <=> 2-Chloromaleylacetate. cis-2-Chloro-4-carboxymethylenebut-2-en-1,4-olide + H2O <=> 2-Chloromaleylacetate (R05511, EC 3.1.1.45). Catalysed by carboxymethylenebutenolidase: ABE85_26490.
  trans-4-Carboxymethylenebut-2-en-4-olide <=> 2-Maleylacetate. trans-4-Carboxymethylenebut-2-en-4-olide + H2O <=> 2-Maleylacetate (R06838, EC 3.1.1.45). Catalysed by carboxymethylenebutenolidase: ABE85_26490.
  N-Cyclohexylformamide <=> Cyclohexyl isocyanide. N-Cyclohexylformamide <=> Cyclohexyl isocyanide + H2O (R05771, EC 4.2.1.103). Catalysed by cyclohexyl-isocyanide hydratase: ABE85_09740.
  2,5-Dichloro-carboxymethylenebut-2-en-4-olide <=> 2,5-Dichloro-4-oxohex-2-enedioate. 2,5-Dichloro-carboxymethylenebut-2-en-4-olide + H2O <=> 2,5-Dichloro-4-oxohex-2-enedioate (R06835, EC 3.1.1.45). Catalysed by carboxymethylenebutenolidase: ABE85_26490.
  1-Hydroxymethylnaphthalene <=> 1-Naphthaldehyde. 1-Hydroxymethylnaphthalene + NAD+ <=> 1-Naphthaldehyde + NADH + H+ (R06917, EC 1.1.1.1). Catalysed by S-(hydroxymethyl)glutathione dehydrogenase / alcohol dehydrogenase: ABE85_06875.
  (2-Naphthyl)methanol <=> 2-Naphthaldehyde. (2-Naphthyl)methanol + NAD+ <=> 2-Naphthaldehyde + NADH + H+ (R06927, EC 1.1.1.1). Catalysed by S-(hydroxymethyl)glutathione dehydrogenase / alcohol dehydrogenase: ABE85_06875.
  Phenylacetonitrile <=> Phenylacetic acid. Phenylacetonitrile + 2 H2O <=> Phenylacetic acid + Ammonia (R07855, EC 3.5.5.1). Catalysed by nitrilase: ABE85_05105.
  Benzonitrile <=> Benzoate. Benzonitrile + 2 H2O <=> Benzoate + Ammonia (R05591, EC 3.5.5.1). Catalysed by nitrilase: ABE85_05105.
  Trinitrotoluene <=> 4-Hydroxylamino-2,6-dinitrotoluene. Trinitrotoluene + 2 NADPH + 2 H+ <=> 4-Hydroxylamino-2,6-dinitrotoluene + 2 NADP+ + H2O (R08014, EC 1.-.-.-). Catalysed by N-ethylmaleimide reductase: ABE85_22260, ABE85_23520.
  Trinitrotoluene <=> 4-Hydroxylamino-2,6-dinitrotoluene. Trinitrotoluene + 2 NADH + 2 H+ <=> 4-Hydroxylamino-2,6-dinitrotoluene + 2 NAD+ + H2O (R08017, EC 1.-.-.-). Catalysed by N-ethylmaleimide reductase: ABE85_22260, ABE85_23520.
  Trinitrotoluene <=> 2-Hydroxylamino-4,6-dinitrotoluene. Trinitrotoluene + 2 NADH + 2 H+ <=> 2-Hydroxylamino-4,6-dinitrotoluene + 2 NAD+ + H2O (R08042, EC 1.-.-.-). Catalysed by N-ethylmaleimide reductase: ABE85_22260, ABE85_23520.
  5-Fluoromuconolactone <=> 2-Maleylacetate. 5-Fluoromuconolactone + H2O <=> 2-Maleylacetate + Hydrofluoric acid (R08120, EC 3.1.1.45). Catalysed by carboxymethylenebutenolidase: ABE85_26490.
  4-Fluoromuconolactone <=> 2-Maleylacetate. 4-Fluoromuconolactone + H2O <=> 2-Maleylacetate + Hydrofluoric acid (R08121, EC 3.1.1.45). Catalysed by carboxymethylenebutenolidase: ABE85_26490.
  2,3,5-Trichlorodienelactone <=> 2,3,5-Trichloromaleylacetate. 2,3,5-Trichlorodienelactone + H2O <=> 2,3,5-Trichloromaleylacetate (R09136, EC 3.1.1.45). Catalysed by carboxymethylenebutenolidase: ABE85_26490.
  3-Chloro-2-methyldienelactone <=> 3-Chloro-2-methylmaleylacetate. 3-Chloro-2-methyldienelactone + H2O <=> 3-Chloro-2-methylmaleylacetate (R09220, EC 3.1.1.45). Catalysed by carboxymethylenebutenolidase: ABE85_26490.
  2-Chloro-5-methyl-cis-dienelactone <=> 2-Chloro-5-methylmaleylacetate. 2-Chloro-5-methyl-cis-dienelactone + H2O <=> 2-Chloro-5-methylmaleylacetate (R09222, EC 3.1.1.45). Catalysed by carboxymethylenebutenolidase: ABE85_26490.
  3-O-Methylgallate <=> 2-Pyrone-4,6-dicarboxylate. 3-O-Methylgallate + Oxygen <=> 2-Pyrone-4,6-dicarboxylate + Methanol (R04280, EC 1.13.11.8). Catalysed by protocatechuate 4,5-dioxygenase, beta chain: ABE85_08000.
  Gallate <=> (1E)-4-Oxobut-1-ene-1,2,4-tricarboxylate. Gallate + Oxygen <=> (1E)-4-Oxobut-1-ene-1,2,4-tricarboxylate (R09565, EC 1.13.11.8). Catalysed by protocatechuate 4,5-dioxygenase, beta chain: ABE85_08000.
  3-O-Methylgallate <=> 4-Carboxy-2-hydroxy-6-methoxy-6-oxohexa-2,4-dienoate. 3-O-Methylgallate + Oxygen <=> 4-Carboxy-2-hydroxy-6-methoxy-6-oxohexa-2,4-dienoate (R09272, EC 1.13.11.8). Catalysed by protocatechuate 4,5-dioxygenase, beta chain: ABE85_08000.
  Methanesulfonic acid <=> Sulfite. Methanesulfonic acid + Reduced FMN + Oxygen <=> FMN + Sulfite + H2O + Formaldehyde (R10206, EC 1.14.14.34, 1.14.14.5). Catalysed by FMN reductase: ABE85_03935, ABE85_09680, ABE85_17830; alkanesulfonate monooxygenase: ABE85_03945, ABE85_05000, ABE85_09615, ABE85_09660.
  2-Aminoethylphosphonate <=> Phosphonoacetaldehyde. 2-Aminoethylphosphonate + Oxygen + H2O <=> Phosphonoacetaldehyde + Ammonia + Hydrogen peroxide (R13389, EC 1.5.3.27). Catalysed by 2-(methylaminoethyl)phosphonate oxidase: ABE85_02510.
  3,24-Dioxocholest-4-en-26-oyl-CoA <=> 3-Oxochol-4-en-24-oyl-CoA. 3,24-Dioxocholest-4-en-26-oyl-CoA + CoA <=> 3-Oxochol-4-en-24-oyl-CoA + Propanoyl-CoA (R13467, EC 2.3.1.16). Catalysed by acetyl-CoA acyltransferase: ABE85_14640, ABE85_16795.
  3,22-Dioxochol-4-en-24-oyl-CoA <=> 3-Oxopregnene-20-carboxyl-CoA. 3,22-Dioxochol-4-en-24-oyl-CoA + CoA <=> 3-Oxopregnene-20-carboxyl-CoA + Acetyl-CoA (R13471, EC 2.3.1.16). Catalysed by acetyl-CoA acyltransferase: ABE85_14640, ABE85_16795.
  (2E)-3-[(3aS,4S,5R,7aS)-5-Hydroxy-7a-methyl-1-oxooctahydro-1H-inden-4-yl]prop-2-enoyl-CoA <=> 3-[(3aS,4S,5R,7aS)-5-Hydroxy-7a-methyl-1-oxooctahydro-1H-inden-4-yl]-3-hydroxypropanoyl-CoA. (2E)-3-[(3aS,4S,5R,7aS)-5-Hydroxy-7a-methyl-1-oxooctahydro-1H-inden-4-yl]prop-2-enoyl-CoA + H2O <=> 3-[(3aS,4S,5R,7aS)-5-Hydroxy-7a-methyl-1-oxooctahydro-1H-inden-4-yl]-3-hydroxypropanoyl-CoA (R13477, EC 4.2.1.-). Catalysed by enoyl-CoA hydratase: ABE85_14750.
  3-[(3aS,4S,5R,7aS)-5-Hydroxy-7a-methyl-1-oxooctahydro-1H-inden-4-yl]-3-oxopropanoyl-CoA <=> (3aS,4S,5R,7aS)-5-Hydroxy-7a-methyl-1-oxooctahydro-1H-indene-4-carboxyl-CoA + Acetyl-CoA. 3-[(3aS,4S,5R,7aS)-5-Hydroxy-7a-methyl-1-oxooctahydro-1H-inden-4-yl]-3-oxopropanoyl-CoA + CoA <=> (3aS,4S,5R,7aS)-5-Hydroxy-7a-methyl-1-oxooctahydro-1H-indene-4-carboxyl-CoA + Acetyl-CoA (R13479, EC 2.3.1.16). Catalysed by acetyl-CoA acyltransferase: ABE85_14640, ABE85_16795.
  9-Carboxy-6-methyl-3,7-dioxononanoyl-CoA <=> 7-Carboxy-4-methyl-5-oxoheptanoyl-CoA. 9-Carboxy-6-methyl-3,7-dioxononanoyl-CoA + CoA <=> 7-Carboxy-4-methyl-5-oxoheptanoyl-CoA + Acetyl-CoA (R13483, EC 2.3.1.16). Catalysed by acetyl-CoA acyltransferase: ABE85_14640, ABE85_16795.
  4-Nitrobenzoate <=> 4-Hydroxylaminobenzoate. 4-Nitrobenzoate + 2 NADPH + 2 H+ <=> 4-Hydroxylaminobenzoate + 2 NADP+ + H2O (R13557, EC 1.7.1.-). Catalysed by 4-nitrobenzoate reductase: ABE85_15300.

[Other genes on the map]
  ABE85_02310: hypothetical protein [K01796; EC 5.1.99.4]
  ABE85_15745: 5-keto-4-deoxyuronate isomerase [K01815; EC 5.3.1.17]
  ABE85_10120: 2Fe-2S ferredoxin [K04755]
  ABE85_15750: pectin degradation protein [K26933; EC 4.2.99.25]

This pathway is Microbial metabolism in diverse environments - Mitsuaria sp. 7.
KEGG pathway miu01120

[Modules complete in this genome]
  Phosphate acetyltransferase-acetate kinase pathway, acetyl-CoA => acetate (M00579)
  CAM (Crassulacean acid metabolism), dark (M00168)
  Methylcitrate cycle (M00982)
